AGORA2 Cutibacterium acnes HL056PA1: Pyrimidine synthesis
Organism: Cutibacterium acnes HL056PA1
10 reactions and 12 genes.

reaction | equation | compartment | EC | gene rule | PMID
CBPS: Carbamoyl-Phosphate Synthase (Glutamine-Hydrolysing) | 2 ATP + L-glutamine + Water + Bicarbonate -> 2 ADP + Carbamoyl phosphate + L-glutamate + 2 proton + hydrogenphosphate | cytosol | 6.3.5.5 | 765119.3.1164_4.peg or 765119.3.1165_1.peg | -
ASPCT: aspartate carbamoyltransferase | L-aspartate + Carbamoyl phosphate -> N-Carbamoyl-L-aspartate + proton + hydrogenphosphate | cytosol | 2.1.3.2 | 765119.3.1162_5.peg | -
DHORTS: Dihydroorotase | (S)-dihydroorotate + Water <-> N-Carbamoyl-L-aspartate + proton | cytosol | 3.5.2.3 | 765119.3.1163_6.peg | -
CTPS2: CTP Synthase (Glutamine) | ATP + L-glutamine + Water + UTP -> ADP + CTP + L-glutamate + 2 proton + hydrogenphosphate | cytosol | 6.3.4.2 | 765119.3.1866_19.peg | -
OROTPT: Orotidine-5-phosphate pyrophosphate phosphoribosyltransferase | Orotate + 5-Phospho-alpha-D-ribose 1-diphosphate -> Orotidine 5-phosphate + Diphosphate | cytosol | 2.4.2.10 | 765119.3.1169_13.peg | -
OMPDC: Orotidine-5-Phosphate Decarboxylase | proton + Orotidine 5-phosphate -> Carbon dioxide + UMP | cytosol | 4.1.1.23 | 765119.3.1168_14.peg | -
URIK1: Uridine Kinase (ATP:Uridine) | ATP + Uridine -> ADP + proton + UMP | cytosol | 2.7.1.213, 2.7.1.48 | WP_002515978.1 | -
URIK2: uridine kinase (GTP:Uridine) | GTP + Uridine -> GDP + proton + UMP | cytosol | 2.7.1.48 | WP_002515978.1 | -
URIK3: uridine kinase (ITP:Uridine) | ITP(3-) + Uridine -> proton + IDP(3-) + UMP | cytosol | 2.7.1.48 | WP_002515978.1 | -
YUMPS: yUMP synthetase | alpha-D-Ribose 5-phosphate + uracil <-> Water + Pseudouridine 5-phosphate | cytosol | 4.2.1.70 | (HMPREF9617_RS10795 and HMPREF9617_RS00560) or unknown genes and HMPREF9617_RS02485 and HMPREF9617_RS06910 and unknown genes | -